Lipopolysaccharide biosynthesis in Bifidobacterium longum subsp longum 44B
Subsystem of AGORA2 Bifidobacterium longum subsp longum 44B, a genome-scale metabolic model of Bifidobacterium longum subsp longum 44B, version 2.01. It holds 3 reactions and 7 genes.

1. Glucosyltransferase IV, reversible (GLCTR4r), EC 2.4.1.-
   phosphate + Sucrose <-> D-Fructose + D-Glucose 1-phosphate  (cytosol)
   Genes: HMPREF1312_RS06225 or HMPREF1312_RS05960 or WP_007055533.1

2. 3-deoxy-manno-octulosonate cytidylyltransferase (KDOCT2), EC 2.7.7.38
   CTP + 3-Deoxy-D-manno-2-octulosonate -> CMP-3-deoxy-D-manno-octulosonate + Diphosphate  (cytosol)
   Genes: HMPREF1312_RS01030 or WP_007052757.1

3. dTDP-4-dehydrorhamnose reductase, reversible (TDPDRRr), EC 1.1.1.133
   dTDP-4-dehydro-6-deoxy-L-mannose(2-) + H+ + NADPH <-> dTDP-L-rhamnose + NADP+  (cytosol)
   Genes: (WP_032682928.1 or HMPREF1312_RS07025) or (WP_032682928.1 or HMPREF1312_RS07025)